Glycerophospholipid metabolism in an organism or community that the file does not name
Subsystem of SRR9221948.asm1 (Gibbons-Lab/2021_microbiome_course_data), a genome-scale metabolic model of an organism or community that the file does not name. It holds 103 reactions and 12 genes.
The model file names no subsystems; reactions are grouped by the subsystem or pathway that their identifiers have in BiGG, VMH, KEGG or MetaCyc, so a group may be only a fragment of its pathway.

reaction | equation | compartment | EC | gene rule | PMID
2AGPEAT140: 2-acyl-glycerophospho-ethanolamine acyltransferase (n-C14:0) | 2-Acyl-sn-glycero-3-phosphoethanolamine (n-C14:0) + ATP + Tetradecanoate (n-C14:0) → AMP + Phosphatidylethanolamine (ditetradecanoyl, n-C14:0) + Diphosphate | cytosol | - | k141_141_33 or k141_16_32 | -
2AGPEAT160: 2-acyl-glycerophospho-ethanolamine acyltransferase (n-C16:0) | 2-Acyl-sn-glycero-3-phosphoethanolamine (n-C16:0) + ATP + Hexadecanoate (n-C16:0) → AMP + Phosphatidylethanolamine (dihexadecanoyl, n-C16:0) + Diphosphate | cytosol | 2.3.1.40 | k141_141_33 or k141_16_32 | -
2AGPEAT180: 2-acyl-glycerophospho-ethanolamine acyltransferase (n-C18:0) | 2-Acyl-sn-glycero-3-phosphoethanolamine (n-C18:0) + ATP + Octadecanoate (n-C18:0) → AMP + Phosphatidylethanolamine (dioctadecanoyl, n-C18:0) + Diphosphate | cytosol | 2.3.1.40 | k141_141_33 or k141_16_32 | -
2AGPEAT181: 2-acyl-glycerophospho-ethanolamine acyltransferase (n-C18:1) | 2-Acyl-sn-glycero-3-phosphoethanolamine (n-C18:1) + ATP + Octadecenoate (n-C18:1) → AMP + Phosphatidylethanolamine (dioctadec-11-enoyl, n-C18:1) + Diphosphate | cytosol | - | k141_141_33 or k141_16_32 | -
2AGPGAT140: 2-acyl-glycerophospho-glycerol acyltransferase (n-C14:0) | 2-Acyl-sn-glycero-3-phosphoglycerol (n-C14:0) + ATP + Tetradecanoate (n-C14:0) → AMP + Phosphatidylglycerol (ditetradecanoyl, n-C14:0) + Diphosphate | cytosol | - | k141_141_33 or k141_16_32 | -
2AGPGAT160: 2-acyl-glycerophospho-glycerol acyltransferase (n-C16:0) | 2-Acyl-sn-glycero-3-phosphoglycerol (n-C16:0) + ATP + Hexadecanoate (n-C16:0) → AMP + Phosphatidylglycerol (dihexadecanoyl, n-C16:0) + Diphosphate | cytosol | - | k141_141_33 or k141_16_32 | -
CLPNS160: Cardiolipin synthase (n-C16:0) | 2 Phosphatidylglycerol (dihexadecanoyl, n-C16:0) ⇌ Cardiolipin (tetrahexadecanoyl, n-C16:0) + Glycerol | cytosol | - | k141_131_15 | -
2AGPGAT180: 2-acyl-glycerophospho-glycerol acyltransferase (n-C18:0) | 2-Acyl-sn-glycero-3-phosphoglycerol (n-C18:0) + ATP + Octadecanoate (n-C18:0) → AMP + Phosphatidylglycerol (dioctadecanoyl, n-C18:0) + Diphosphate | cytosol | - | k141_141_33 or k141_16_32 | -
2AGPGAT181: 2-acyl-glycerophospho-glycerol acyltransferase (n-C18:1) | 2-Acyl-sn-glycero-3-phosphoglycerol (n-C18:1) + ATP + Octadecenoate (n-C18:1) → AMP + Phosphatidylglycerol (dioctadec-11-enoyl, n-C18:1) + Diphosphate | cytosol | - | k141_141_33 or k141_16_32 | -
ACPPAT120: Acyl-(acyl carrier protein):phosphate acyltransferase (C12:0) | Dodecanoyl-ACP (n-C12:0ACP) + H+ + Phosphate → Acyl carrier protein + Dodecanoly-phosphate (n-C12:0) | cytosol | - | k141_61_104 | -
APH120: Acylphosphatase (C12:0) | Dodecanoly-phosphate (n-C12:0) + H2O → Dodecanoate (n-C12:0) + 2 H+ + Phosphate | cytosol | - | - | -
2AGPEAT120: 2-acyl-glycerophospho-ethanolamine acyltransferase (n-C12:0) | 2-Acyl-sn-glycero-3-phosphoethanolamine (n-C12:0) + ATP + Dodecanoate (n-C12:0) → AMP + Phosphatidylethanolamine (didodecanoyl, n-C12:0) + Diphosphate | cytosol | - | k141_141_33 or k141_16_32 | -
2AGPGAT120: 2-acyl-glycerophospho-glycerol acyltransferase (n-C12:0) | 2-Acyl-sn-glycero-3-phosphoglycerol (n-C12:0) + ATP + Dodecanoate (n-C12:0) → AMP + Phosphatidylglycerol (didodecanoyl, n-C12:0) + Diphosphate | cytosol | - | k141_141_33 or k141_16_32 | -
ACPPAT141: Acyl-(acyl carrier protein):phosphate acyltransferase (C14:1) | H+ + Phosphate + Cis-tetradec-7-enoyl-[acyl-carrier protein] (n-C14:1) → Acyl carrier protein + Tetradecanoyl-phosphate (n-C14:1) | cytosol | - | k141_61_104 | -
APH141: Acylphosphatase (C14:1) | H2O + Tetradecanoyl-phosphate (n-C14:1) → 2 H+ + Phosphate + Tetradecenoate (n-C14:1) | cytosol | - | - | -
2AGPEAT141: 2-acyl-glycerophospho-ethanolamine acyltransferase (n-C14:1) | 2-Acyl-sn-glycero-3-phosphoethanolamine (n-C14:1) + ATP + Tetradecenoate (n-C14:1) → AMP + Phosphatidylethanolamine (ditetradec-7-enoyl, n-C14:1) + Diphosphate | cytosol | - | k141_141_33 or k141_16_32 | -
2AGPGAT141: 2-acyl-glycerophospho-glycerol acyltransferase (n-C14:1) | 2-Acyl-sn-glycero-3-phosphoglycerol (n-C14:1) + ATP + Tetradecenoate (n-C14:1) → AMP + Phosphatidylglycerol (ditetradec-7-enoyl, n-C14:1) + Diphosphate | cytosol | - | k141_141_33 or k141_16_32 | -
ACPPAT161: Acyl-(acyl carrier protein):phosphate acyltransferase (C16:1) | H+ + Cis-hexadec-9-enoyl-[acyl-carrier protein] (n-C16:1) + Phosphate → Acyl carrier protein + Hexadecanoyl-phosphate (n-C16:1) | cytosol | - | k141_61_104 | -
APH161: Acylphosphatase (C16:1) | H2O + Hexadecanoyl-phosphate (n-C16:1) → 2 H+ + Hexadecenoate (n-C16:1) + Phosphate | cytosol | - | - | -
2AGPEAT161: 2-acyl-glycerophospho-ethanolamine acyltransferase (n-C16:1) | 2-Acyl-sn-glycero-3-phosphoethanolamine (n-C16:1) + ATP + Hexadecenoate (n-C16:1) → AMP + Phosphatidylethanolamine (dihexadec-9enoyl, n-C16:1) + Diphosphate | cytosol | - | k141_141_33 or k141_16_32 | -
2AGPGAT161: 2-acyl-glycerophospho-glycerol acyltransferase (n-C16:1) | 2-Acyl-sn-glycero-3-phosphoglycerol (n-C16:1) + ATP + Hexadecenoate (n-C16:1) → AMP + Phosphatidylglycerol (dihexadec-9-enoyl, n-C16:1) + Diphosphate | cytosol | - | k141_141_33 or k141_16_32 | -
DAGK120: Diacylglycerol kinase (n-C12:0) | 1,2-Diacyl-sn-glycerol (didodecanoyl, n-C12:0) + ATP → ADP + H+ + 1,2-didodecanoyl-sn-glycerol 3-phosphate | cytosol | - | - | -
DASYN120: CDP-diacylglycerol synthetase (n-C12:0) | CTP + H+ + 1,2-didodecanoyl-sn-glycerol 3-phosphate → CDP-1,2-didodecanoylglycerol + Diphosphate | cytosol | 2.7.7.41 | k141_118_28 or k141_52_47 | -
PGSA120: Phosphatidylglycerol synthase (n-C12:0) | CDP-1,2-didodecanoylglycerol + Glycerol 3-phosphate → CMP + H+ + Phosphatidylglycerophosphate (didodecanoyl, n-C12:0) | cytosol | 2.7.8.5 | - | -
PSSA120: Phosphatidylserine syntase (n-C12:0) | CDP-1,2-didodecanoylglycerol + L-Serine → CMP + H+ + Phosphatidylserine (didodecanoyl, n-C12:0) | cytosol | 2.7.8.8 | k141_82_193 | -
PSD120: Phosphatidylserine decarboxylase (n-C12:0) | H+ + Phosphatidylserine (didodecanoyl, n-C12:0) → CO2 + Phosphatidylethanolamine (didodecanoyl, n-C12:0) | cytosol | 4.1.1.65 | k141_82_194 | -
DAGK141: Diacylglycerol kinase (n-C14:1) | 1,2-Diacyl-sn-glycerol (ditetradec-7-enoyl, n-C14:1) + ATP → ADP + H+ + 1,2-ditetradec-7-enoyl-sn-glycerol 3-phosphate | cytosol | - | - | -
DASYN141: CDP-diacylglycerol synthetase (n-C14:1) | CTP + H+ + 1,2-ditetradec-7-enoyl-sn-glycerol 3-phosphate → CDP-1,2-ditetradec-7-enoylglycerol + Diphosphate | cytosol | 2.7.7.41 | k141_52_47 | -
PGSA141: Phosphatidylglycerol synthase (n-C14:1) | CDP-1,2-ditetradec-7-enoylglycerol + Glycerol 3-phosphate → CMP + H+ + Phosphatidylglycerophosphate (ditetradec-7-enoyl, n-C14:1) | cytosol | - | - | -
DAGK181: Diacylglycerol kinase (n-C18:1) | 1,2-Diacyl-sn-glycerol (dioctadec-11-enoyl, n-C18:1) + ATP → ADP + H+ + 1,2-dioctadec-11-enoyl-sn-glycerol 3-phosphate | cytosol | - | - | -
DASYN181: CDP-diacylglycerol synthetase (n-C18:1) | CTP + H+ + 1,2-dioctadec-11-enoyl-sn-glycerol 3-phosphate → CDP-1,2-dioctadec-11-enoylglycerol + Diphosphate | cytosol | 2.7.7.41 | k141_118_28 or k141_52_47 | -
PGSA181: Phosphatidylglycerol synthase (n-C18:1) | CDP-1,2-dioctadec-11-enoylglycerol + Glycerol 3-phosphate → CMP + H+ + Phosphatidylglycerophosphate (dioctadec-11-enoyl, n-C18:1) | cytosol | 2.7.8.5 | - | -
G3PD1ir: Glycerol 3 phosphate dehydrogenase  NAD | Dihydroxyacetone phosphate + H+ + NADH ⇌ Glycerol 3-phosphate + NAD+ | cytosol | 1.1.1.8, 1.1.1.94 | k141_157_19 | -
G3PAT120: Glycerol-3-phosphate acyltransferase (C12:0) | Dodecanoyl-ACP (n-C12:0ACP) + Glycerol 3-phosphate → 1-dodecanoyl-sn-glycerol 3-phosphate + Acyl carrier protein | cytosol | 2.3.1.15 | k141_61_104 | -
AGPAT120: 1-tetradecanoyl-sn-glycerol 3-phosphate O-acyltransferase (n-C12:0) | 1-dodecanoyl-sn-glycerol 3-phosphate + Dodecanoyl-ACP (n-C12:0ACP) → Acyl carrier protein + 1,2-didodecanoyl-sn-glycerol 3-phosphate | cytosol | 2.3.1.51 | k141_53_54 or k141_89_4 | -
G3PAT141: Glycerol-3-phosphate acyltransferase (C14:1) | Glycerol 3-phosphate + Cis-tetradec-7-enoyl-[acyl-carrier protein] (n-C14:1) → 1-tetradec-7-enoyl-sn-glycerol 3-phosphate + Acyl carrier protein | cytosol | 2.3.1.15 | k141_61_104 | -
AGPAT141: 1-tetradec-7-enoyl-sn-glycerol 3-phosphate O-acyltransferase (n-C14:1) | 1-tetradec-7-enoyl-sn-glycerol 3-phosphate + Cis-tetradec-7-enoyl-[acyl-carrier protein] (n-C14:1) → Acyl carrier protein + 1,2-ditetradec-7-enoyl-sn-glycerol 3-phosphate | cytosol | 2.3.1.51 | k141_53_54 or k141_89_4 | -
G3PAT161: Glycerol-3-phosphate acyltransferase (C16:1) | Glycerol 3-phosphate + Cis-hexadec-9-enoyl-[acyl-carrier protein] (n-C16:1) → 1-hexadec-9-enoyl-sn-glycerol 3-phosphate + Acyl carrier protein | cytosol | 2.3.1.15 | k141_61_104 | -
AGPAT161: 1-hexadec-7-enoyl-sn-glycerol 3-phosphate O-acyltransferase (n-C16:1) | 1-hexadec-9-enoyl-sn-glycerol 3-phosphate + Cis-hexadec-9-enoyl-[acyl-carrier protein] (n-C16:1) → Acyl carrier protein + 1,2-dihexadec-9-enoyl-sn-glycerol 3-phosphate | cytosol | 2.3.1.51 | k141_53_54 or k141_89_4 | -
DASYN161: CDP-diacylglycerol synthetase (n-C16:1) | CTP + H+ + 1,2-dihexadec-9-enoyl-sn-glycerol 3-phosphate → CDP-1,2-dihexadec-9-enoylglycerol + Diphosphate | cytosol | 2.7.7.41 | k141_118_28 or k141_52_47 | -
PGSA161: Phosphatidylglycerol synthase (n-C16:1) | CDP-1,2-dihexadec-9-enoylglycerol + Glycerol 3-phosphate → CMP + H+ + Phosphatidylglycerophosphate (dihexadec-9-enoyl, n-C16:1) | cytosol | 2.7.8.5 | - | -
PSSA161: Phosphatidylserine syntase (n-C16:1) | CDP-1,2-dihexadec-9-enoylglycerol + L-Serine → CMP + H+ + Phosphatidylserine (dihexadec-9-enoyl, n-C16:1) | cytosol | 2.7.8.8 | k141_82_193 | -
PSD161: Phosphatidylserine decarboxylase (n-C16:1) | H+ + Phosphatidylserine (dihexadec-9-enoyl, n-C16:1) → CO2 + Phosphatidylethanolamine (dihexadec-9enoyl, n-C16:1) | cytosol | 4.1.1.65 | k141_82_194 | -
PAPA161: Phosphatidate phosphatase (n-C16:1) | H2O + 1,2-dihexadec-9-enoyl-sn-glycerol 3-phosphate → 1,2-Diacyl-sn-glycerol (dihexadec-9-enoyl, n-C16:1) + Phosphate | cytosol | - | k141_61_99 | -
DAGK161: Diacylglycerol kinase (n-C16:1) | 1,2-Diacyl-sn-glycerol (dihexadec-9-enoyl, n-C16:1) + ATP → ADP + H+ + 1,2-dihexadec-9-enoyl-sn-glycerol 3-phosphate | cytosol | - | - | -
PGSA140: Phosphatidylglycerol synthase (n-C14:0) | CDP-1,2-ditetradecanoylglycerol + Glycerol 3-phosphate → CMP + H+ + Phosphatidylglycerophosphate (ditetradecanoyl, n-C14:0) | cytosol | - | - | -
PGSA160: Phosphatidylglycerol synthase (n-C16:0) | CDP-1,2-dihexadecanoylglycerol + Glycerol 3-phosphate → CMP + H+ + Phosphatidylglycerophosphate (dihexadecanoyl, n-C16:0) | cytosol | 2.7.8.5 | - | -
PGSA180: Phosphatidylglycerol synthase (n-C18:0) | CDP-1,2-dioctadecanoylglycerol + Glycerol 3-phosphate → CMP + H+ + Phosphatidylglycerophosphate (dioctadecanoyl, n-C18:0) | cytosol | 2.7.8.5 | - | -
LPLIPAL2A141: Lysophospholipase L2 (2-acylglycerophosphotidate, n-C14:1) | 2-tetradec-7-enoyl-sn-glycerol 3-phosphate + H2O → Glycerol 3-phosphate + 2 H+ + Tetradecenoate (n-C14:1) | cytosol | 3.1.1.5 | - | -
LPLIPAL2E161: Lysophospholipase L2 (2-acylglycerophosphoethanolamine, n-C16:1) | 2-Acyl-sn-glycero-3-phosphoethanolamine (n-C16:1) + H2O → Sn-Glycero-3-phosphoethanolamine + H+ + Hexadecenoate (n-C16:1) | cytosol | - | - | -
GPDDA2: Glycerophosphodiester phosphodiesterase (Glycerophosphoethanolamine) | Sn-Glycero-3-phosphoethanolamine + H2O → Ethanolamine + Glycerol 3-phosphate + H+ | cytosol | 3.1.4.2, 3.1.4.46 | - | -
PGPP120pp: Phosphatidylglycerol phosphate phosphatase (periplasm, n-C14:0) | H2O + Phosphatidylglycerophosphate (didodecanoyl, n-C12:0) → Phosphatidylglycerol (didodecanoyl, n-C12:0) + Phosphate | periplasm | 3.1.3.27 | - | -
CLPNS120pp: Cardiolipin synthase (periplasmic, n-C12:0) | 2 Phosphatidylglycerol (didodecanoyl, n-C12:0) ⇌ Cardiolipin (tetradodecanoyl, n-C12:0) + Glycerol | periplasm | - | k141_131_15 | -
CLPNH120pp: Cardiolipin hydrolase (periplasm, n-C12:0) | Cardiolipin (tetradodecanoyl, n-C12:0) + H2O → H+ + 1,2-didodecanoyl-sn-glycerol 3-phosphate + Phosphatidylglycerol (didodecanoyl, n-C12:0) | periplasm | - | - | -
PAPA120pp: Phosphatidate phosphatase (periplasmic, n-C12:0) | H2O + 1,2-didodecanoyl-sn-glycerol 3-phosphate → 1,2-Diacyl-sn-glycerol (didodecanoyl, n-C12:0) + Phosphate | periplasm | - | - | -
PLIPA1G120pp: Phospholipase A1 (phosphatidylglycerol, n-C12:0) (periplasm) | H2O + Phosphatidylglycerol (didodecanoyl, n-C12:0) → 2-Acyl-sn-glycero-3-phosphoglycerol (n-C12:0) + Dodecanoate (n-C12:0) + H+ | periplasm | - | - | -
CLPNS140pp: Cardiolipin synthase (periplasmic, n-C14:0) | 2 Phosphatidylglycerol (ditetradecanoyl, n-C14:0) ⇌ Cardiolipin (tetratetradecanoyl, n-C14:0) + Glycerol | periplasm | - | k141_131_15 | -
CLPNH140pp: Cardiolipin hydrolase (periplasm, n-C14:0) | Cardiolipin (tetratetradecanoyl, n-C14:0) + H2O → H+ + 1,2-ditetradecanoyl-sn-glycerol 3-phosphate + Phosphatidylglycerol (ditetradecanoyl, n-C14:0) | periplasm | - | - | -
PAPA140pp: Phosphatidate phosphatase (periplasmic, n-C14:0) | H2O + 1,2-ditetradecanoyl-sn-glycerol 3-phosphate → 1,2-Diacyl-sn-glycerol (ditetradecanoyl, n-C14:0) + Phosphate | periplasm | - | - | -
PLIPA1G140pp: Phospholipase A1 (phosphatidylglycerol, n-C14:0) (periplasm) | H2O + Phosphatidylglycerol (ditetradecanoyl, n-C14:0) → 2-Acyl-sn-glycero-3-phosphoglycerol (n-C14:0) + H+ + Tetradecanoate (n-C14:0) | periplasm | - | - | -
CLPNS141pp: Cardiolipin synthase (periplasmic, n-C14:1) | 2 Phosphatidylglycerol (ditetradec-7-enoyl, n-C14:1) ⇌ Cardiolipin (tetratetradec-7-enoyl, n-C14:1) + Glycerol | periplasm | - | k141_131_15 | -
CLPNH141pp: Cardiolipin hydrolase (periplasm, n-C14:1) | Cardiolipin (tetratetradec-7-enoyl, n-C14:1) + H2O → H+ + 1,2-ditetradec-7-enoyl-sn-glycerol 3-phosphate + Phosphatidylglycerol (ditetradec-7-enoyl, n-C14:1) | periplasm | - | - | -
PAPA141pp: Phosphatidate phosphatase (periplasmic, n-C14:1) | H2O + 1,2-ditetradec-7-enoyl-sn-glycerol 3-phosphate → 1,2-Diacyl-sn-glycerol (ditetradec-7-enoyl, n-C14:1) + Phosphate | periplasm | - | - | -
PLIPA1A141pp: Phospholipase A1 (phosphatidate, n-C14:1) (periplasm) | H2O + 1,2-ditetradec-7-enoyl-sn-glycerol 3-phosphate → 2-tetradec-7-enoyl-sn-glycerol 3-phosphate + Tetradecenoate (n-C14:1) | periplasm | 3.1.1.32 | - | -
PLIPA1G141pp: Phospholipase A1 (phosphatidylglycerol, n-C14:1) (periplasm) | H2O + Phosphatidylglycerol (ditetradec-7-enoyl, n-C14:1) → 2-Acyl-sn-glycero-3-phosphoglycerol (n-C14:1) + H+ + Tetradecenoate (n-C14:1) | periplasm | - | - | -
CLPNS160pp: Cardiolipin synthase (periplasmic, n-C16:0) | 2 Phosphatidylglycerol (dihexadecanoyl, n-C16:0) ⇌ Cardiolipin (tetrahexadecanoyl, n-C16:0) + Glycerol | periplasm | - | k141_131_15 | -
CLPNH160pp: Cardiolipin hydrolase (periplasm, n-C16:0) | Cardiolipin (tetrahexadecanoyl, n-C16:0) + H2O → H+ + 1,2-dihexadecanoyl-sn-glycerol 3-phosphate + Phosphatidylglycerol (dihexadecanoyl, n-C16:0) | periplasm | - | - | -
PAPA160pp: Phosphatidate phosphatase (periplasmic, n-C16:0) | H2O + 1,2-dihexadecanoyl-sn-glycerol 3-phosphate → 1,2-Diacyl-sn-glycerol (dihexadecanoyl, n-C16:0) + Phosphate | periplasm | 3.1.3.4 | - | -
PLIPA1G160pp: Phospholipase A1 (phosphatidylglycerol, n-C16:0) (periplasm) | H2O + Phosphatidylglycerol (dihexadecanoyl, n-C16:0) → 2-Acyl-sn-glycero-3-phosphoglycerol (n-C16:0) + H+ + Hexadecanoate (n-C16:0) | periplasm | - | - | -
CLPNS161pp: Cardiolipin synthase (periplasmic, n-C16:1) | 2 Phosphatidylglycerol (dihexadec-9-enoyl, n-C16:1) ⇌ Cardiolipin (tetrahexadec-9-enoyl, n-C16:1) + Glycerol | periplasm | - | k141_131_15 | -
CLPNH161pp: Cardiolipin hydrolase (periplasm, n-C16:1) | Cardiolipin (tetrahexadec-9-enoyl, n-C16:1) + H2O → H+ + 1,2-dihexadec-9-enoyl-sn-glycerol 3-phosphate + Phosphatidylglycerol (dihexadec-9-enoyl, n-C16:1) | periplasm | - | - | -
PAPA161pp: Phosphatidate phosphatase (periplasmic, n-C16:1) | H2O + 1,2-dihexadec-9-enoyl-sn-glycerol 3-phosphate → 1,2-Diacyl-sn-glycerol (dihexadec-9-enoyl, n-C16:1) + Phosphate | periplasm | - | - | -
PLIPA1G161pp: Phospholipase A1 (phosphatidylglycerol, n-C16:1) (periplasm) | H2O + Phosphatidylglycerol (dihexadec-9-enoyl, n-C16:1) → 2-Acyl-sn-glycero-3-phosphoglycerol (n-C16:1) + H+ + Hexadecenoate (n-C16:1) | periplasm | - | - | -
CLPNS180pp: Cardiolipin synthase (periplasmic, n-C18:0) | 2 Phosphatidylglycerol (dioctadecanoyl, n-C18:0) ⇌ Cardiolipin (tetraoctadecanoyl, n-C18:0) + Glycerol | periplasm | - | k141_131_15 | -
CLPNH180pp: Cardiolipin hydrolase (periplasm, n-C18:0) | Cardiolipin (tetraoctadecanoyl, n-C18:0) + H2O → H+ + 1,2-dioctadecanoyl-sn-glycerol 3-phosphate + Phosphatidylglycerol (dioctadecanoyl, n-C18:0) | periplasm | - | - | -
PAPA180pp: Phosphatidate phosphatase (periplasmic, n-C18:0) | H2O + 1,2-dioctadecanoyl-sn-glycerol 3-phosphate → 1,2-Diacyl-sn-glycerol (dioctadecanoyl, n-C18:0) + Phosphate | periplasm | - | - | -
PLIPA1G180pp: Phospholipase A1 (phosphatidylglycerol, n-C18:0) (periplasm) | H2O + Phosphatidylglycerol (dioctadecanoyl, n-C18:0) → 2-Acyl-sn-glycero-3-phosphoglycerol (n-C18:0) + H+ + Octadecanoate (n-C18:0) | periplasm | - | - | -
CLPNS181pp: Cardiolipin synthase (periplasmic, n-C18:1) | 2 Phosphatidylglycerol (dioctadec-11-enoyl, n-C18:1) ⇌ Cardiolipin (tetraoctadec-11-enoyl, n-C18:1) + Glycerol | periplasm | - | k141_131_15 | -
CLPNH181pp: Cardiolipin hydrolase (periplasm, n-C18:1) | Cardiolipin (tetraoctadec-11-enoyl, n-C18:1) + H2O → H+ + 1,2-dioctadec-11-enoyl-sn-glycerol 3-phosphate + Phosphatidylglycerol (dioctadec-11-enoyl, n-C18:1) | periplasm | - | - | -
PAPA181pp: Phosphatidate phosphatase (periplasmic, n-C18:1) | H2O + 1,2-dioctadec-11-enoyl-sn-glycerol 3-phosphate → 1,2-Diacyl-sn-glycerol (dioctadec-11-enoyl, n-C18:1) + Phosphate | periplasm | - | - | -
PLIPA1G181pp: Phospholipase A1 (phosphatidylglycerol, n-C18:1) (periplasm) | H2O + Phosphatidylglycerol (dioctadec-11-enoyl, n-C18:1) → 2-Acyl-sn-glycero-3-phosphoglycerol (n-C18:1) + H+ + Octadecenoate (n-C18:1) | periplasm | - | - | -
PGPP140pp: Phosphatidylglycerol phosphate phosphatase (periplasm, n-C14:0) | H2O + Phosphatidylglycerophosphate (ditetradecanoyl, n-C14:0) → Phosphatidylglycerol (ditetradecanoyl, n-C14:0) + Phosphate | periplasm | - | - | -
PGPP141pp: Phosphatidylglycerol phosphate phosphatase (periplasm, n-C14:1) | H2O + Phosphatidylglycerophosphate (ditetradec-7-enoyl, n-C14:1) → Phosphatidylglycerol (ditetradec-7-enoyl, n-C14:1) + Phosphate | periplasm | - | - | -
PGPP160pp: Phosphatidylglycerol phosphate phosphatase (periplasm, n-C16:0) | H2O + Phosphatidylglycerophosphate (dihexadecanoyl, n-C16:0) → Phosphatidylglycerol (dihexadecanoyl, n-C16:0) + Phosphate | periplasm | 3.1.3.27 | - | -
PGPP161pp: Phosphatidylglycerol phosphate phosphatase (periplasm, n-C16:1) | H2O + Phosphatidylglycerophosphate (dihexadec-9-enoyl, n-C16:1) → Phosphatidylglycerol (dihexadec-9-enoyl, n-C16:1) + Phosphate | periplasm | 3.1.3.27 | - | -
PGPP180pp: Phosphatidylglycerol phosphate phosphatase (periplasm, n-C18:0) | H2O + Phosphatidylglycerophosphate (dioctadecanoyl, n-C18:0) → Phosphatidylglycerol (dioctadecanoyl, n-C18:0) + Phosphate | periplasm | 3.1.3.27 | - | -
PGPP181pp: Phosphatidylglycerol phosphate phosphatase (periplasm, n-C18:1) | H2O + Phosphatidylglycerophosphate (dioctadec-11-enoyl, n-C18:1) → Phosphatidylglycerol (dioctadec-11-enoyl, n-C18:1) + Phosphate | periplasm | 3.1.3.27 | - | -
PLIPA1E120pp: Phospholipase A1 (phosphatidylethanolamine, n-C12:0) (periplasm) | H2O + Phosphatidylethanolamine (didodecanoyl, n-C12:0) → 2-Acyl-sn-glycero-3-phosphoethanolamine (n-C12:0) + Dodecanoate (n-C12:0) + H+ | periplasm | - | - | -
PLIPA1E140pp: Phospholipase A1 (phosphatidylethanolamine, n-C14:0) (periplasm) | H2O + Phosphatidylethanolamine (ditetradecanoyl, n-C14:0) → 2-Acyl-sn-glycero-3-phosphoethanolamine (n-C14:0) + H+ + Tetradecanoate (n-C14:0) | periplasm | - | - | -
PLIPA1E141pp: Phospholipase A1 (phosphatidylethanolamine, n-C14:1) (periplasm) | H2O + Phosphatidylethanolamine (ditetradec-7-enoyl, n-C14:1) → 2-Acyl-sn-glycero-3-phosphoethanolamine (n-C14:1) + H+ + Tetradecenoate (n-C14:1) | periplasm | - | - | -
PLIPA1E161pp: Phospholipase A1 (phosphatidylethanolamine, n-C16:1) (periplasm) | H2O + Phosphatidylethanolamine (dihexadec-9enoyl, n-C16:1) → 2-Acyl-sn-glycero-3-phosphoethanolamine (n-C16:1) + H+ + Hexadecenoate (n-C16:1) | periplasm | - | - | -
PLIPA1E181pp: Phospholipase A1 (phosphatidylethanolamine, n-C18:1) (periplasm) | H2O + Phosphatidylethanolamine (dioctadec-11-enoyl, n-C18:1) → 2-Acyl-sn-glycero-3-phosphoethanolamine (n-C18:1) + H+ + Octadecenoate (n-C18:1) | periplasm | - | - | -
PLIPA2E120pp: Phospholipase A2 (phosphatidylethanolamine, n-C12:0) (periplasm) | H2O + Phosphatidylethanolamine (didodecanoyl, n-C12:0) → 1-Acyl-sn-glycero-3-phosphoethanolamine (n-C12:0) + Dodecanoate (n-C12:0) + H+ | periplasm | - | - | -
LPLIPAL1E120pp: Lysophospholipase L1 (2-acylglycerophosphoethanolamine, n-C12:0) (periplasm) | 1-Acyl-sn-glycero-3-phosphoethanolamine (n-C12:0) + H2O → Dodecanoate (n-C12:0) + Sn-Glycero-3-phosphoethanolamine + H+ | periplasm | - | - | -
DAGK140: Diacylglycerol kinase (n-C14:0) | 1,2-Diacyl-sn-glycerol (ditetradecanoyl, n-C14:0) + ATP → ADP + H+ + 1,2-ditetradecanoyl-sn-glycerol 3-phosphate | cytosol | - | - | -
DASYN140: CDP-diacylglycerol synthetase (n-C14:0) | CTP + H+ + 1,2-ditetradecanoyl-sn-glycerol 3-phosphate → CDP-1,2-ditetradecanoylglycerol + Diphosphate | cytosol | 2.7.7.41 | k141_118_28 or k141_52_47 | -
PAPA140: Phosphatidate phosphatase (n-C14:0) | H2O + 1,2-ditetradecanoyl-sn-glycerol 3-phosphate → 1,2-Diacyl-sn-glycerol (ditetradecanoyl, n-C14:0) + Phosphate | cytosol | - | k141_61_99 | -
DAGK160: Diacylglycerol kinase (n-C16:0) | 1,2-Diacyl-sn-glycerol (dihexadecanoyl, n-C16:0) + ATP → ADP + H+ + 1,2-dihexadecanoyl-sn-glycerol 3-phosphate | cytosol | 2.7.1.107 | - | -
DASYN160: CDP-diacylglycerol synthetase (n-C16:0) | CTP + H+ + 1,2-dihexadecanoyl-sn-glycerol 3-phosphate → CDP-1,2-dihexadecanoylglycerol + Diphosphate | cytosol | 2.7.7.41 | k141_118_28 or k141_52_47 | -
PAPA160: Phosphatidate phosphatase (n-C16:0) | H2O + 1,2-dihexadecanoyl-sn-glycerol 3-phosphate → 1,2-Diacyl-sn-glycerol (dihexadecanoyl, n-C16:0) + Phosphate | cytosol | 3.1.3.4 | k141_61_99 | -
DAGK180: Diacylglycerol kinase (n-C18:0) | 1,2-Diacyl-sn-glycerol (dioctadecanoyl, n-C18:0) + ATP → ADP + H+ + 1,2-dioctadecanoyl-sn-glycerol 3-phosphate | cytosol | - | - | -
DASYN180: CDP-diacylglycerol synthetase (n-C18:0) | CTP + H+ + 1,2-dioctadecanoyl-sn-glycerol 3-phosphate → CDP-1,2-dioctadecanoylglycerol + Diphosphate | cytosol | 2.7.7.41 | k141_118_28 or k141_52_47 | -
PAPA180: Phosphatidate phosphatase (n-C18:0) | H2O + 1,2-dioctadecanoyl-sn-glycerol 3-phosphate → 1,2-Diacyl-sn-glycerol (dioctadecanoyl, n-C18:0) + Phosphate | cytosol | - | k141_61_99 | -

Genes: k141_141_33, k141_16_32, k141_61_104, k141_53_54, k141_89_4, k141_131_15, k141_118_28, k141_52_47, k141_157_19, k141_61_99, k141_82_194, k141_82_193